Pentose phosphate pathway in Acinetobacter baumannii strain 470.1295
Subsystem of iCN718 strain model 470.1295, a genome-scale metabolic model of Acinetobacter baumannii strain 470.1295. It holds 11 reactions and 11 genes.

- 2-Deoxy-D-ribose 1-phosphate <-> 2-Deoxy-D-ribose 5-phosphate in the cytosol. Phosphopentomutase 2 (deoxyribose) (EC 5.4.2.7), no gene assigned.
- 2-Deoxy-D-ribose 5-phosphate -> Acetaldehyde + Glyceraldehyde 3-phosphate in the cytosol. Deoxyribose-phosphate aldolase (EC 4.1.2.4), no gene assigned.
- Alpha-D-Ribose 5-phosphate + D-Xylulose 5-phosphate <-> Glyceraldehyde 3-phosphate + Sedoheptulose 7-phosphate in the cytosol. Transketolase (EC 2.2.1.1), encoded by ABAYE2116 or (ABAYE2823 and ABAYE2824).
- D-Erythrose 4-phosphate + D-Xylulose 5-phosphate <-> D-Fructose 6-phosphate + Glyceraldehyde 3-phosphate in the cytosol. Transketolase (EC 2.2.1.1), encoded by ABAYE2116 or (ABAYE2823 and ABAYE2824).
- Glyceraldehyde 3-phosphate + Sedoheptulose 7-phosphate <-> D-Erythrose 4-phosphate + D-Fructose 6-phosphate in the cytosol. Transaldolase (EC 2.2.1.2), encoded by ABAYE1510.
- ATP C10H12N5O13P3 + D-Gluconate -> 6-Phospho-D-gluconate + ADP C10H12N5O10P2 + H+ in the cytosol. Gluconokinase (EC 2.7.1.12), encoded by ABAYE3278.
- 6-Phospho-D-gluconate -> 2-Dehydro-3-deoxy-D-gluconate 6-phosphate + H2O in the cytosol. 6-phosphogluconate dehydratase (EC 4.2.1.12), encoded by ABAYE3281.
- 2-Dehydro-3-deoxy-D-gluconate 6-phosphate -> Glyceraldehyde 3-phosphate + Pyruvate in the cytosol. 2-dehydro-3-deoxy-phosphogluconate aldolase (EC 4.1.2.14, 4.1.2.55), encoded by ABAYE3280.
- Alpha-D-Ribose 1-phosphate <-> Alpha-D-Ribose 5-phosphate in the cytosol. Phosphopentomutase (EC 5.4.2, 5.4.2.2, 5.4.2.7), encoded by ABAYE2928 or ABAYE3800.
- Alpha-D-Ribose 5-phosphate <-> D-Ribulose 5-phosphate in the cytosol. Ribose-5-phosphate isomerase (EC 5.3.1.6), encoded by ABAYE1650.
- D-Ribulose 5-phosphate <-> D-Xylulose 5-phosphate in the cytosol. Ribulose 5-phosphate 3-epimerase (EC 5.1.3.1), encoded by ABAYE3114.

Genes: ABAYE3114, ABAYE1650, ABAYE2116, ABAYE2823, ABAYE2824, ABAYE1510, ABAYE3280, ABAYE3278, ABAYE3281, ABAYE2928, ABAYE3800